One subsystem of AGORA 1.03 Streptococcus peroris ATCC 700780, a genome-scale metabolic model of Streptococcus peroris ATCC 700780: 17 reactions and 15 genes.

1. beta-D-Glucose-6-phosphateNADP+ 1-oxoreductase, EC 1.1.1.363, 1.1.1.49
   beta-D-glucose 6-phosphate + NADP+ <=> 6-phospho-D-glucono-1,5-lactone + H+ + NADPH  (cytosol)
   Genes: 888746.3.peg.1360

2. Glucose 6-Phosphate Dehydrogenase, EC 1.1.1.363, 1.1.1.49
   D-Glucose 6-phosphate + NADP+ <=> 6-phospho-D-glucono-1,5-lactone + H+ + NADPH  (cytosol)
   Genes: 888746.3.peg.1360

3. 6-Phosphogluconolactonase, EC 3.1.1.31
   6-phospho-D-glucono-1,5-lactone + H2O => 6-Phospho-D-gluconate + H+  (cytosol)
   Genes: 888746.3.peg.140

4. Phosphogluconate Dehydrogenase, EC 1.1.1.351, 1.1.1.44
   6-Phospho-D-gluconate + NADP+ => CO2 + NADPH + D-ribulose 5-phosphate(2-)  (cytosol)
   Genes: 888746.3.peg.1084

5. Ribulose 5-Phosphate 3-Epimerase, EC 5.1.3.1
   D-ribulose 5-phosphate(2-) <=> D-xylulose 5-phosphate(2-)  (cytosol)
   Genes: g.3605.peg.1485 or g.3605.peg.1550

6. Transketolase, EC 2.2.1.1
   alpha-D-Ribose 5-phosphate + D-xylulose 5-phosphate(2-) <=> Glyceraldehyde 3-phosphate + Sedoheptulose 7-phosphate  (cytosol)
   Genes: 888746.3.peg.93

7. 2-Deoxy-D-ribose-5-phosphate acetaldehyde-lyase
   2-deoxy-D-ribose 5-phosphate(2-) <=> acetaldehyde + Glyceraldehyde 3-phosphate  (cytosol)
   Genes: g.3605.peg.165

8. Transaldolase, EC 2.2.1.2
   Glyceraldehyde 3-phosphate + Sedoheptulose 7-phosphate <=> D-Erythrose 4-phosphate + D-Fructose 6-phosphate  (cytosol)

9. Sedoheptulose 1,7-bisphosphate D-glyceraldehyde-3-phosphate-lyase, EC 4.1.2, 4.1.2.13
   Sedoheptulose 1,7-bisphosphate <=> Dihydroxyacetone phosphate + D-Erythrose 4-phosphate  (cytosol)
   Genes: g.3605.peg.50

10. Transketolase, EC 2.2.1.1
   D-Erythrose 4-phosphate + D-xylulose 5-phosphate(2-) <=> D-Fructose 6-phosphate + Glyceraldehyde 3-phosphate  (cytosol)
   Genes: 888746.3.peg.93

11. ATPSedoheptulose 7-phosphate 1-phosphotransferase, EC 2.7.1, 2.7.1.11
   ATP + Sedoheptulose 7-phosphate => ADP + H+ + Sedoheptulose 1,7-bisphosphate  (cytosol)
   Genes: g.3605.peg.275

12. Ribose-5-Phosphate Isomerase, EC 5.3.1.6
   alpha-D-Ribose 5-phosphate <=> D-ribulose 5-phosphate(2-)  (cytosol)
   Genes: 888746.3.peg.209

13. phosphogluconate dehydrogenase, NAD-dependent
   6-Phospho-D-gluconate + NAD+ => CO2 + NADH + D-ribulose 5-phosphate(2-)  (cytosol)
   Genes: g.3605.peg.910

14. Phosphopentomutase, EC 5.4.2, 5.4.2.2, 5.4.2.7
   alpha-D-Ribose 1-phosphate <=> alpha-D-Ribose 5-phosphate  (cytosol)
   Genes: g.3605.peg.430

15. Phosphoribosylpyrophosphate Synthetase, EC 2.7.6.1
   ATP + alpha-D-Ribose 5-phosphate <=> AMP + H+ + 5-Phospho-alpha-D-ribose 1-diphosphate  (cytosol)
   Genes: g.3605.peg.447 or g.3605.peg.431

16. Xylitol Dehydrogenase (D-Xyulose-Forming)
   NAD+ + xylitol <=> H+ + NADH + D-xylulose  (cytosol)
   Genes: g.3605.peg.870

17. 2-Deoxy-D-Ribose 1-Phosphate 1, 5-Phosphomutase Ec:5.4.2.7
   2-Deoxy-D-ribose 1-phosphate <=> 2-deoxy-D-ribose 5-phosphate(2-)  (cytosol)
   Genes: g.3605.peg.430

Genes: g.3605.peg.165, g.3605.peg.50, 888746.3.peg.1360, 888746.3.peg.1084, g.3605.peg.910, g.3605.peg.275, 888746.3.peg.140, g.3605.peg.430, g.3605.peg.447, g.3605.peg.431, g.3605.peg.1485, g.3605.peg.1550, 888746.3.peg.209, 888746.3.peg.93, g.3605.peg.870

Subsystem: Pentose phosphate pathway